A KEGG organism pathway
Organism: Arthrobacter sp. U41 (Prokaryotes > Bacteria > Actinomycetota > Arthrobacter)
The steps and any description are KEGG's general ones. This genome's genes are matched to them by orthology.

[Reaction sequence 1 (genes listed for only part of it)]
Step 1: 6-Sulfo-beta-D-quinovose => 6-Deoxy-6-sulfo-D-fructose. Reaction R10765. No gene is listed for this step.
Step 2: 6-Deoxy-6-sulfo-D-fructose => 6-Deoxy-6-sulfo-D-fructose 1-phosphate. ATP + 6-Deoxy-6-sulfo-D-fructose <=> ADP + 6-Deoxy-6-sulfo-D-fructose 1-phosphate (R10970, EC 2.7.1.184). Catalysed by sulfofructose kinase: ASPU41_10180.
Step 3: 6-Deoxy-6-sulfo-D-fructose 1-phosphate => (2S)-3-Sulfolactaldehyde. 6-Deoxy-6-sulfo-D-fructose 1-phosphate <=> Glycerone phosphate + (2S)-3-Sulfolactaldehyde (R10760, EC 4.1.2.57). Catalysed by sulfofructosephosphate aldolase: ASPU41_10175.
Step 4: (2S)-3-Sulfolactaldehyde => (2S)-2,3-Dihydroxypropane-1-sulfonate. Reaction R10719. No gene is listed for this step.

This pathway is Sulfoquinovose metabolism - Arthrobacter sp. U41.
KEGG pathway aru00566
